One subsystem of Gut microbiome atlas model msp_1259c, a genome-scale metabolic model of Clostridiales bacterium S5-A14a (metagenomic species pangenome msp_1259c): 15 reactions.
The model file names no subsystems; reactions are grouped by the subsystem or pathway that their identifiers have in BiGG, VMH, KEGG or MetaCyc, so a group may be only a fragment of its pathway.

1. 5,6,7,8-Tetrahydrofolate:NAD+ oxidoreductase, EC 1.5.1.3
   NADH + H+ + Dihydrofolate -> NAD + Tetrahydrofolate  (cytosol)

2. Formate:tetrahydrofolate ligase (ADP-forming), EC 3.5.4.9, 6.3.4.3
   ATP + Formate + Tetrahydrofolate -> ADP + Phosphate + 10-Formyltetrahydrofolate  (cytosol)

3. 5,10-Methenyltetrahydrofolate 5-hydrolase(decyclizing), EC 3.5.4.9, 6.3.4.3
   H2O + 5-10-Methenyltetrahydrofolate <-> H+ + 10-Formyltetrahydrofolate  (cytosol)

4. 10-Formyltetrahydrofolate:L-methionyl-tRNA N-formyltransferase, EC 2.1.2.9
   10-Formyltetrahydrofolate + L-Methionyl-tRNA -> H+ + Tetrahydrofolate + N-Formylmethionyl-tRNA  (cytosol)

5. dihydrofolate reductase, EC 1.5.1.3
   2 NADP + Tetrahydrofolate -> 2 NADPH + 2 H+ + Folate  (cytosol)

6. 5,6,7,8-Tetrahydrofolate:NAD+ oxidoreductase, EC 1.5.1.3
   2 NAD + Tetrahydrofolate <-> 2 NADH + 2 H+ + Folate  (cytosol)

7. 5,6,7,8-Tetrahydrofolate:NADP+ oxidoreductase, EC 1.5.1.3
   NADPH + H+ + Dihydrofolate -> NADP + Tetrahydrofolate  (cytosol)

8. 5,10-methylenetetrahydrofolate:NADP+ oxidoreductase, EC 1.5.1.5
   NADP + 5-10-Methylenetetrahydrofolate <-> NADPH + 5-10-Methenyltetrahydrofolate  (cytosol)

9. rxn03005, EC 2.1.2.2
   H2O + 5-10-Methenyltetrahydrofolate + GAR -> 2 H+ + Tetrahydrofolate + N-Formyl-GAR  (cytosol)

10. Dihydrofolate:NAD+ oxidoreductase, EC 1.5.1.3
   NAD + Dihydrofolate -> NADH + H+ + Folate  (cytosol)

11. Dihydrofolate:NADP+ oxidoreductase, EC 1.5.1.3
   NADP + Dihydrofolate -> NADPH + H+ + Folate  (cytosol)

12. 5-Formyltetrahydrofolate cyclo-ligase (ADP-forming), EC 6.3.3.2
   ATP + 5-Formyltetrahydrofolate -> ADP + Phosphate + 5-10-Methenyltetrahydrofolate  (cytosol)

13. 5-Formiminotetrahydrofolate ammonia-lyase (cyclizing), EC 4.3.1.4
   2 H+ + 5-Formiminotetrahydrofolate -> NH3 + 5-10-Methenyltetrahydrofolate  (cytosol)

14. 5-Formyltetrahydrofolate:L-glutamate N-formiminotransferase, EC 2.1.2.5
   L-Glutamate + 5-Formyltetrahydrofolate -> H+ + Tetrahydrofolate + N-Formyl-L-glutamate  (cytosol)

15. 5-methyltetrahydrofolate:NAD+ oxidoreductase, EC 1.5.1.20
   NADH + H+ + 5-10-Methylenetetrahydrofolate -> NAD + 5-Methyltetrahydrofolate  (cytosol)

Subsystem: One carbon pool by folate